One subsystem of Path2Models BMID000000140909, a genome-scale metabolic model of Pseudomonas aeruginosa (strain ATCC 15692 / PAO1 / 1C / PRS 101 / LMG 12228): 2 reactions and 2 genes.
The model assigns no subsystems; reactions are grouped by the KEGG pathway of their KEGG reaction, so a group may be only a fragment of its pathway. Arrows are two-way because the pipeline did not curate directions.

1. retinol:NAD+ oxidoreductase, EC 1.1.1.1, 1.1.1.105
   H(+) + NADH(2-) + retinal <=> all-trans-retinol + NAD(+)  (intracellular)
   Genes: adhC or adhA

2. retinol: NADP+ oxidoreductase, EC 1.1.1.-, 1.1.1.105, 1.1.1.300
   H(+) + retinal + NADPH <=> all-trans-retinol + NADP(+)  (intracellular)
   Genes: adhC or adhA

Subsystem: Retinol metabolism